BiGGr 1045010_61: Nucleotide Metabolism
Organism: Escherichia coli O157 (genome 1045010.61)
9 reactions and 9 genes.
The model file names no subsystems; reactions are grouped by the subsystem or pathway that their identifiers have in BiGG, VMH, KEGG or MetaCyc, so a group may be only a fragment of its pathway.

1. cytidine kinase (GTP) (CYTDK2_1)
   cytidine + GTP(4-) => cytidine 5'-monophosphate(2-) + GDP(3-) + hydron  (cytosol)
   Genes: LCJNCHEO_03918

2. deoxyuridine phosphorylase (DURIPP_1)
   2'-deoxyuridine + phosphate <=> 2-deoxy-alpha-D-ribose 1-phosphate(2-) + uracil  (cytosol)
   Genes: LCJNCHEO_01395 or LCJNCHEO_01393

3. purine-nucleoside phosphorylase (Deoxyadenosine) (PUNP2_1)
   2'-deoxyadenosine + phosphate <=> 2-deoxy-alpha-D-ribose 1-phosphate(2-) + adenine  (cytosol)
   Genes: LCJNCHEO_01393

4. uridine kinase (ATP:Uridine) (URIK1_1)
   ATP(4-) + uridine => ADP(3-) + hydron + uridine 5'-monophosphate(2-)  (cytosol)
   Genes: LCJNCHEO_03918

5. Nucleoside triphosphate pyrophosphorylase (gtp) (NTPP2_1)
   GTP(4-) + H2O => guanosine 5'-monophosphate(2-) + hydron + diphosphate(3-)  (cytosol)
   Genes: LCJNCHEO_01276 or LCJNCHEO_03112

6. ADPribose diphosphatase (ADPRDP_1)
   ADP-D-ribose(2-) + H2O => adenosine 5'-monophosphate(2-) + 2 hydron + D-ribofuranose 5-phosphate(2-)  (cytosol)
   Genes: LCJNCHEO_02497 or LCJNCHEO_02831

7. Nucleoside triphosphate pyrophosphorylase (itp) (NTPP9_1)
   H2O + ITP(4-) => hydron + IMP(2-) + diphosphate(3-)  (cytosol)
   Genes: LCJNCHEO_02916

8. Nucleoside triphosphate pyrophosphorylase (xtp) (NTPP11_1)
   H2O + XTP(4-) => hydron + diphosphate(3-) + 5'-xanthylate(2-)  (cytosol)
   Genes: LCJNCHEO_02916

9. pyridoxamine kinase (ATPX5P)
   ATP(4-) + pyridoxaminium(1+) => ADP(3-) + hydron + pyridoxamine 5'-phosphate(1-)  (cytosol)
   Genes: LCJNCHEO_03480